Pathway: Metabolic pathways - Streptococcus suis S735 (serotype 2) (part 5 of 5)
KEGG pathway sup01100
Organism: Streptococcus suis S735 (serotype 2) (Prokaryotes > Bacteria > Bacilli > Streptococcus)
Derived from the reference map by orthology, which does not show that the pathway is active here.

## Further reactions
  1,2-Diacyl-3-alpha-D-glucosyl-sn-glycerol <=> alpha-Kojibiosyldiacylglycerol. UDP-glucose + 1,2-Diacyl-3-alpha-D-glucosyl-sn-glycerol <=> UDP + alpha-Kojibiosyldiacylglycerol (R05164, EC 2.4.1.208). Catalysed by 1,2-diacylglycerol-3-alpha-glucose alpha-1,2-glucosyltransferase: YYK_05730.
  alpha-Kojibiosyldiacylglycerol <=> Glycerophosphoglycoglycerolipid. Phosphatidylglycerol + alpha-Kojibiosyldiacylglycerol <=> 1,2-Diacyl-sn-glycerol + Glycerophosphoglycoglycerolipid (R10849, EC 2.7.8.20). Catalysed by lipoteichoic acid synthase: YYK_05240.
  N-Acetyl-D-glucosamine 6-phosphate <=> D-Glucosamine 6-phosphate. N-Acetyl-D-glucosamine 6-phosphate + H2O <=> D-Glucosamine 6-phosphate + Acetate (R02059, EC 3.5.1.25). Catalysed by N-acetylglucosamine-6-phosphate deacetylase: YYK_05210.
  N-Acetyl-D-glucosamine 6-phosphate <=> N-Acetyl-D-mannosamine 6-phosphate (R02087, EC 5.1.3.9). Catalysed by N-acylglucosamine-6-phosphate 2-epimerase: YYK_05885.
  N-Acetyl-D-glucosamine 6-phosphate <=> N-Acetylmuramic acid 6-phosphate. (R)-Lactate + N-Acetyl-D-glucosamine 6-phosphate <=> N-Acetylmuramic acid 6-phosphate + H2O (R08555, EC 4.2.1.126). Catalysed by N-acetylmuramic acid 6-phosphate etherase: YYK_08300.
  Lactosylceramide <=> Globotriaosylceramide. H2O + Globotriaosylceramide <=> D-Galactose + Lactosylceramide (R05961, EC 3.2.1.22). Catalysed by alpha-galactosidase: YYK_00750, YYK_06530.
  Globotriaosylceramide <=> Globoside. H2O + Globoside <=> N-Acetyl-D-galactosamine + Globotriaosylceramide (R05963, EC 3.2.1.52). Catalysed by hexosaminidase: YYK_02770, YYK_08215.
  GM3 <=> GM2. GM2 + H2O <=> GM3 + N-Acetyl-D-galactosamine (R06004, EC 3.2.1.52). Catalysed by hexosaminidase: YYK_02770, YYK_08215.
  CDP-diacylglycerol <=> Phosphatidylglycerophosphate. CDP-diacylglycerol + sn-Glycerol 3-phosphate <=> CMP + Phosphatidylglycerophosphate (R01801, EC 2.7.8.5). Catalysed by CDP-diacylglycerol---glycerol-3-phosphate 3-phosphatidyltransferase: YYK_09420.
  Phosphatidylglycerophosphate <=> Phosphatidylglycerol. Phosphatidylglycerophosphate + H2O <=> Phosphatidylglycerol + Orthophosphate (R02029, EC 3.1.3.27). Catalysed by phosphatidylglycerophosphatase: YYK_01580.
  Cardiolipin <=> Phosphatidylglycerol. 2 Phosphatidylglycerol <=> Cardiolipin + Glycerol (R07390, EC 2.7.8.-). Catalysed by cardiolipin synthase A/B: YYK_05450.
  D-Glucose 6-phosphate <=> D-Glucose. ATP + D-Glucose <=> ADP + D-Glucose 6-phosphate (R00299, EC 2.7.1.2). Catalysed by glucokinase: YYK_03710.
  D-Glucose 6-phosphate <=> D-Fructose 6-phosphate (R00771, EC 5.3.1.9). Catalysed by glucose-6-phosphate isomerase: pgi.
  Lactosylceramide sulfate <=> Gangliotriaosylceramide-II3 sulfate. Gangliotriaosylceramide-II3 sulfate + H2O <=> Lactosylceramide sulfate + N-Acetyl-D-galactosamine (R12963, EC 3.2.1.52). Catalysed by hexosaminidase: YYK_02770, YYK_08215.
  Glutathione disulfide <=> Glutathione. 2 Glutathione + NADP+ <=> Glutathione disulfide + NADPH + H+ (R00115, EC 1.8.1.7). Catalysed by glutathione reductase (NADPH): YYK_02210.
  Glutathione disulfide <=> Glutathione. Hydrogen peroxide + 2 Glutathione <=> Glutathione disulfide + 2 H2O (R00274, EC 1.11.1.9). Catalysed by glutathione peroxidase: YYK_02865.
  4-Hydroxy-2-oxoglutarate <=> Glyoxylate. 4-Hydroxy-2-oxoglutarate <=> Pyruvate + Glyoxylate (R00470, EC 4.1.3.42). Catalysed by 2-dehydro-3-deoxyphosphogluconate aldolase / (4S)-4-hydroxy-2-oxoglutarate aldolase: YYK_04770, YYK_05040.
  L-Asparagine <=> L-Aspartate. ATP + L-Aspartate + Ammonia <=> AMP + Diphosphate + L-Asparagine (R00483, EC 6.3.1.1). Catalysed by aspartate--ammonia ligase: YYK_02015.
  L-Asparagine <=> L-Aspartate. L-Asparagine + H2O <=> L-Aspartate + Ammonia (R00485, EC 3.5.1.1). Catalysed by L-asparaginase: YYK_01485.
  ITP <=> IMP. ITP + H2O <=> IMP + Diphosphate (R00720, EC 3.6.1.66). Catalysed by XTP/dITP diphosphohydrolase: YYK_07260.
  ITP <=> IDP. ATP + IDP <=> ADP + ITP (R00722, EC 2.7.4.6). Catalysed by nucleoside-diphosphate kinase: ndk.
  Ethanol <=> Acetaldehyde. Ethanol + NAD+ <=> Acetaldehyde + NADH + H+ (R00754, EC 1.1.1.1). Catalysed by acetaldehyde dehydrogenase / alcohol dehydrogenase: YYK_01220; alcohol dehydrogenase, propanol-preferring: YYK_01215.
  ADP-ribose <=> D-Ribose 5-phosphate. ADP-ribose + H2O <=> AMP + D-Ribose 5-phosphate (R01054, EC 3.6.1.13, 3.6.1.-). Catalysed by ADP-ribose diphosphatase: YYK_06645.
  Butanal <=> Butanoyl-CoA. Butanal + CoA + NAD+ <=> Butanoyl-CoA + NADH + H+ (R01172, EC 1.2.1.10). Catalysed by acetaldehyde dehydrogenase / alcohol dehydrogenase: YYK_01220.
  O-Acetyl-L-homoserine <=> L-Homocysteine. O-Acetyl-L-homoserine + Hydrogen sulfide <=> L-Homocysteine + Acetate (R01287, EC 2.5.1.49). Catalysed by O-acetylhomoserine (thiol)-lyase: YYK_04200.
  L-Asparagine <=> 2-Oxosuccinamate. L-Asparagine + 2-Oxo acid <=> 2-Oxosuccinamate + L-Amino acid (R01346, EC 2.6.1.14). Catalysed by asparagine---oxo-acid transaminase: YYK_02690.
  Deoxycytidine <=> dCMP. dCMP + H2O <=> Deoxycytidine + Orthophosphate (R01664, EC 3.1.3.5, 3.1.3.-). Catalysed by 5'-nucleotidase: YYK_06440; 2',3'-cyclic-nucleotide 2'-phosphodiesterase / 3'-nucleotidase / 5'-nucleotidase: YYK_04070; 5'-nucleotidase / UDP-sugar diphosphatase: YYK_09160; pyrimidine 5'-nucleotidase: YYK_03315.
  (R)-S-Lactoylglutathione <=> (R)-Lactate. (R)-S-Lactoylglutathione + H2O <=> Glutathione + (R)-Lactate (R01736, EC 3.1.2.6). Catalysed by hydroxyacylglutathione hydrolase: YYK_02405.
  O-Acetyl-L-homoserine <=> L-Homoserine. Acetyl-CoA + L-Homoserine <=> CoA + O-Acetyl-L-homoserine (R01776, EC 2.3.1.31). Catalysed by homoserine O-succinyltransferase/O-acetyltransferase: YYK_05425.
  O-Acetyl-L-homoserine <=> L-Homocysteine. O-Acetyl-L-homoserine + Thiosulfate + Thioredoxin + H+ <=> L-Homocysteine + Sulfite + Thioredoxin disulfide + Acetate (R02026). Catalysed by cystathionine gamma-synthase: YYK_06545; O-acetylhomoserine (thiol)-lyase: YYK_04200.
  Mannitol <=> D-Mannitol 1-phosphate. D-Mannitol 1-phosphate + H2O <=> Mannitol + Orthophosphate (R02167, EC 3.1.3.22). Catalysed by mannitol-1-/sugar-/sorbitol-6-phosphatase: YYK_03265.
  (S)-Lactaldehyde <=> Methylglyoxal. (S)-Lactaldehyde + NAD+ <=> Methylglyoxal + NADH + H+ (R10715, EC 1.1.1.6). Catalysed by glycerol dehydrogenase: gldA.
  Nicotinamide-beta-riboside <=> Nicotinamide. Nicotinamide-beta-riboside + Orthophosphate <=> Nicotinamide + alpha-D-Ribose 1-phosphate (R02294, EC 2.4.2.1). Catalysed by purine-nucleoside phosphorylase: YYK_06080; purine-nucleoside phosphorylase: deoD.
  Nicotinamide-beta-riboside <=> Nicotinamide D-ribonucleotide. Nicotinamide D-ribonucleotide + H2O <=> Nicotinamide-beta-riboside + Orthophosphate (R02323, EC 3.1.3.5). Catalysed by 5'-nucleotidase: YYK_06440; 2',3'-cyclic-nucleotide 2'-phosphodiesterase / 3'-nucleotidase / 5'-nucleotidase: YYK_04070; 5'-nucleotidase / UDP-sugar diphosphatase: YYK_09160.
  Nicotinamide D-ribonucleotide <=> NAD+. ATP + Nicotinamide D-ribonucleotide <=> Diphosphate + NAD+ (R00137, EC 2.7.7.1, 2.7.7.18). Catalysed by nicotinate-nucleotide adenylyltransferase: nadD; HTH-type transcriptional regulator, transcriptional repressor of NAD biosynthesis genes: YYK_08495.
  Nicotinamide-beta-riboside <=> Nicotinamide D-ribonucleotide. ATP + Nicotinamide-beta-riboside <=> ADP + Nicotinamide D-ribonucleotide (R02324, EC 2.7.1.22). Catalysed by HTH-type transcriptional regulator, transcriptional repressor of NAD biosynthesis genes: YYK_08495.
  Deoxycytidine <=> Deoxyuridine. Deoxycytidine + H2O <=> Deoxyuridine + Ammonia (R02485, EC 3.5.4.5). Catalysed by cytidine deaminase: YYK_04430.
  Deoxyuridine <=> dUMP. ATP + Deoxyuridine <=> ADP + dUMP (R02099, EC 2.7.1.21). Catalysed by thymidine kinase: YYK_03775.
  Deoxyuridine <=> dUMP. dUMP + H2O <=> Deoxyuridine + Orthophosphate (R02102, EC 3.1.3.5, 3.1.3.-). Catalysed by 5'-nucleotidase: YYK_06440; 2',3'-cyclic-nucleotide 2'-phosphodiesterase / 3'-nucleotidase / 5'-nucleotidase: YYK_04070; 5'-nucleotidase / UDP-sugar diphosphatase: YYK_09160; pyrimidine 5'-nucleotidase: YYK_03315.
  Deoxyuridine <=> Uracil. Deoxyuridine + Orthophosphate <=> Uracil + 2-Deoxy-D-ribose 1-phosphate (R02484, EC 2.4.2.2, 2.4.2.3, 2.4.2.1). Catalysed by pyrimidine-nucleoside phosphorylase: YYK_04440; uridine phosphorylase: YYK_03290; purine-nucleoside phosphorylase: YYK_06080; purine-nucleoside phosphorylase: deoD.
  (R)-S-Lactoylglutathione <=> Methylglyoxal. (R)-S-Lactoylglutathione <=> Glutathione + Methylglyoxal (R02530, EC 4.4.1.5). Catalysed by lactoylglutathione lyase: YYK_05605, YYK_06920.
  beta-D-Fructose 6-phosphate <=> alpha-D-Glucose 6-phosphate. alpha-D-Glucose 6-phosphate <=> beta-D-Fructose 6-phosphate (R02740, EC 5.3.1.9). Catalysed by glucose-6-phosphate isomerase: pgi.
  2-Deoxy-D-ribose 1-phosphate <=> 2-Deoxy-D-ribose 5-phosphate (R02749, EC 5.4.2.7). Catalysed by phosphopentomutase: YYK_06090.
  2-Deoxy-D-ribose 5-phosphate <=> D-Glyceraldehyde 3-phosphate. 2-Deoxy-D-ribose 5-phosphate <=> D-Glyceraldehyde 3-phosphate + Acetaldehyde (R01066, EC 4.1.2.4). Catalysed by deoxyribose-phosphate aldolase: YYK_04435.
  3-Oxoacyl-[acyl-carrier protein] <=> (3R)-3-Hydroxyacyl-[acyl-carrier protein]. (3R)-3-Hydroxyacyl-[acyl-carrier protein] + NADP+ <=> 3-Oxoacyl-[acyl-carrier protein] + NADPH + H+ (R02767, EC 1.1.1.100). Catalysed by 3-oxoacyl-[acyl-carrier protein] reductase: fabG.
  (3R)-3-Hydroxyacyl-[acyl-carrier protein] <=> trans-2,3-Dehydroacyl-[acyl-carrier protein]. (3R)-3-Hydroxyacyl-[acyl-carrier protein] <=> trans-2,3-Dehydroacyl-[acyl-carrier protein] + H2O (R10208, EC 4.2.1.59). Catalysed by 3-hydroxyacyl-[acyl-carrier-protein] dehydratase: YYK_07675.
  UDP-N-acetylmuramoyl-L-alanine <=> UDP-N-acetylmuramoyl-L-alanyl-D-glutamate. ATP + UDP-N-acetylmuramoyl-L-alanine + D-Glutamate <=> ADP + Orthophosphate + UDP-N-acetylmuramoyl-L-alanyl-D-glutamate (R02783, EC 6.3.2.9). Catalysed by UDP-N-acetylmuramoylalanine--D-glutamate ligase: murD (YYK_02060).
  UDP-N-acetylmuramoyl-L-alanyl-D-glutamate <=> UDP-N-acetylmuramoyl-L-alanyl-gamma-D-glutamyl-L-lysine. ATP + UDP-N-acetylmuramoyl-L-alanyl-D-glutamate + L-Lysine <=> ADP + Orthophosphate + UDP-N-acetylmuramoyl-L-alanyl-gamma-D-glutamyl-L-lysine (R02786, EC 6.3.2.7). Catalysed by UDP-N-acetylmuramoyl-L-alanyl-D-glutamate-L-lysine ligase: YYK_02890.
  UDP-N-acetylmuramoyl-L-alanyl-gamma-D-glutamyl-L-lysine <=> UDPMurNAc(oyl-L-Ala-D-gamma-Glu-L-Lys-D-Ala-D-Ala). ATP + UDP-N-acetylmuramoyl-L-alanyl-gamma-D-glutamyl-L-lysine + D-Alanyl-D-alanine <=> ADP + Orthophosphate + UDPMurNAc(oyl-L-Ala-D-gamma-Glu-L-Lys-D-Ala-D-Ala) (R04573, EC 6.3.2.10). Catalysed by UDP-N-acetylmuramoyl-tripeptide--D-alanyl-D-alanine ligase: YYK_05640.
  UDPMurNAc(oyl-L-Ala-D-gamma-Glu-L-Lys-D-Ala-D-Ala) <=> MurAc(oyl-L-Ala-D-gamma-Glu-L-Lys-D-Ala-D-Ala)-diphospho-undecaprenol. UDPMurNAc(oyl-L-Ala-D-gamma-Glu-L-Lys-D-Ala-D-Ala) + di-trans,poly-cis-Undecaprenyl phosphate <=> UMP + MurAc(oyl-L-Ala-D-gamma-Glu-L-Lys-D-Ala-D-Ala)-diphospho-undecaprenol (R05629, EC 2.7.8.13). Catalysed by phospho-N-acetylmuramoyl-pentapeptide-transferase: mraY.
  MurAc(oyl-L-Ala-D-gamma-Glu-L-Lys-D-Ala-D-Ala)-diphospho-undecaprenol <=> Undecaprenyl-diphospho-N-acetylmuramoyl-(N-acetylglucosamine)-L-alanyl-gamma-D-glutamyl-L-lysyl-D-alanyl-D-alanine. MurAc(oyl-L-Ala-D-gamma-Glu-L-Lys-D-Ala-D-Ala)-diphospho-undecaprenol + UDP-N-acetyl-alpha-D-glucosamine <=> Undecaprenyl-diphospho-N-acetylmuramoyl-(N-acetylglucosamine)-L-alanyl-gamma-D-glutamyl-L-lysyl-D-alanyl-D-alanine + UDP (R05662, EC 2.4.1.227). Catalysed by UDP-N-acetylglucosamine--N-acetylmuramyl-(pentapeptide) pyrophosphoryl-undecaprenol N-acetylglucosamine transferase: murG.
  Undecaprenyl-diphospho-N-acetylmuramoyl-(N-acetylglucosamine)-L-alanyl-gamma-D-glutamyl-L-lysyl-D-alanyl-D-alanine <=> Undecaprenyl-diphospho-N-acetylmuramoyl-(N-acetylglucosamine)-L-alanyl-D-isoglutaminyl-L-lysyl-D-alanyl-D-alanine. ATP + Undecaprenyl-diphospho-N-acetylmuramoyl-(N-acetylglucosamine)-L-alanyl-gamma-D-glutamyl-L-lysyl-D-alanyl-D-alanine + Ammonia <=> ADP + Orthophosphate + Undecaprenyl-diphospho-N-acetylmuramoyl-(N-acetylglucosamine)-L-alanyl-D-isoglutaminyl-L-lysyl-D-alanyl-D-alanine (R05030, EC 6.3.5.13). Catalysed by lipid II isoglutaminyl synthase (glutamine-hydrolysing): YYK_06220; lipid II isoglutaminyl synthase (glutamine-hydrolysing): YYK_06215.
  XTP <=> Xanthosine 5'-phosphate. XTP + H2O <=> Xanthosine 5'-phosphate + Diphosphate (R02720, EC 3.6.1.66). Catalysed by XTP/dITP diphosphohydrolase: YYK_07260.
  Pantetheine <=> Pantetheine 4'-phosphate. ATP + Pantetheine <=> ADP + Pantetheine 4'-phosphate (R02971, EC 2.7.1.33). Catalysed by type I pantothenate kinase: YYK_04450.
  3-Mercaptolactate <=> Mercaptopyruvate. 3-Mercaptolactate + NAD+ <=> Mercaptopyruvate + NADH + H+ (R03104, EC 1.1.1.27). Catalysed by L-lactate dehydrogenase: ldh.
  UDP-N-acetylmuramoyl-L-alanine <=> UDP-N-acetylmuramate. ATP + UDP-N-acetylmuramate + L-Alanine <=> ADP + Orthophosphate + UDP-N-acetylmuramoyl-L-alanine (R03193, EC 6.3.2.8). Catalysed by UDP-N-acetylmuramate--alanine ligase: murC (YYK_07325).
  O-Acetyl-L-homoserine <=> L-Cystathionine. O-Acetyl-L-homoserine + L-Cysteine <=> L-Cystathionine + Acetate (R03217, EC 2.5.1.48). Catalysed by cystathionine gamma-synthase: YYK_06545.
  2',3'-Cyclic AMP <=> 3'-AMP. 2',3'-Cyclic AMP + H2O <=> 3'-AMP (R03537, EC 3.1.4.16). Catalysed by 2',3'-cyclic-nucleotide 2'-phosphodiesterase / 3'-nucleotidase: YYK_09065; 2',3'-cyclic-nucleotide 2'-phosphodiesterase / 3'-nucleotidase / 5'-nucleotidase: YYK_04070.
  3'-AMP <=> Adenosine. 3'-AMP + H2O <=> Adenosine + Orthophosphate (R01562, EC 3.1.3.6). Catalysed by 2',3'-cyclic-nucleotide 2'-phosphodiesterase / 3'-nucleotidase: YYK_09065; 2',3'-cyclic-nucleotide 2'-phosphodiesterase / 3'-nucleotidase / 5'-nucleotidase: YYK_04070.
  2',3'-Cyclic UMP <=> 3'-UMP. 2',3'-Cyclic UMP + H2O <=> 3'-UMP (R03538, EC 3.1.4.16). Catalysed by 2',3'-cyclic-nucleotide 2'-phosphodiesterase / 3'-nucleotidase: YYK_09065; 2',3'-cyclic-nucleotide 2'-phosphodiesterase / 3'-nucleotidase / 5'-nucleotidase: YYK_04070.
  3'-UMP <=> Uridine. 3'-UMP + H2O <=> Uridine + Orthophosphate (R01877, EC 3.1.3.6). Catalysed by 2',3'-cyclic-nucleotide 2'-phosphodiesterase / 3'-nucleotidase: YYK_09065; 2',3'-cyclic-nucleotide 2'-phosphodiesterase / 3'-nucleotidase / 5'-nucleotidase: YYK_04070.
  Carbamate <=> Carbamoyl phosphate. ATP + Carbamate <=> ADP + Carbamoyl phosphate (R01395, EC 2.7.2.2, 6.3.5.5). Catalysed by carbamate kinase: YYK_02755; carbamoyl-phosphate synthase large subunit: carB; carbamoyl-phosphate synthase small subunit: YYK_03525.
  L-Selenocysteine <=> L-Alanine + Hydrogen selenide. L-Selenocysteine + Reduced acceptor <=> Hydrogen selenide + L-Alanine + Acceptor (R03599, EC 4.4.1.16). Catalysed by cysteine desulfurase / selenocysteine lyase: YYK_08010.
  Phylloquinone <=> Phylloquinol. Phylloquinone + NADH + H+ <=> Phylloquinol + NAD+ (R03816, EC 1.6.5.2). Catalysed by NAD(P)H dehydrogenase (quinone): YYK_06835.
  Glutaminyl-tRNA <=> L-Glutamyl-tRNA(Gln). Glutaminyl-tRNA + L-Glutamate + Orthophosphate + ADP <=> L-Glutamyl-tRNA(Gln) + L-Glutamine + ATP + H2O (R03905, EC 6.3.5.7). Catalysed by aspartyl-tRNA(Asn)/glutamyl-tRNA(Gln) amidotransferase subunit A: gatA (YYK_01535); aspartyl-tRNA(Asn)/glutamyl-tRNA(Gln) amidotransferase subunit B: gatB (YYK_01540); aspartyl-tRNA(Asn)/glutamyl-tRNA(Gln) amidotransferase subunit C: gatC (YYK_01530).
  L-Glutamyl-tRNA(Gln) <=> L-Glutamate. ATP + L-Glutamate + tRNA(Gln) <=> AMP + Diphosphate + L-Glutamyl-tRNA(Gln) (R03651, EC 6.1.1.24). Catalysed by nondiscriminating glutamyl-tRNA synthetase: gltX.
  2',3'-Cyclic CMP <=> 3'-CMP. 2',3'-Cyclic CMP + H2O <=> 3'-CMP (R03929, EC 3.1.4.16). Catalysed by 2',3'-cyclic-nucleotide 2'-phosphodiesterase / 3'-nucleotidase: YYK_09065; 2',3'-cyclic-nucleotide 2'-phosphodiesterase / 3'-nucleotidase / 5'-nucleotidase: YYK_04070.
  3'-CMP <=> Cytidine. 3'-CMP + H2O <=> Cytidine + Orthophosphate (R02370, EC 3.1.3.6). Catalysed by 2',3'-cyclic-nucleotide 2'-phosphodiesterase / 3'-nucleotidase: YYK_09065; 2',3'-cyclic-nucleotide 2'-phosphodiesterase / 3'-nucleotidase / 5'-nucleotidase: YYK_04070.
  Globoside <=> alpha-D-Galactosyl-(1->4)-beta-D-galactosyl-(1->4)-beta-D-glucosyl-(1<->1)-ceramide. alpha-D-Galactosyl-(1->4)-beta-D-galactosyl-(1->4)-beta-D-glucosyl-(1<->1)-ceramide + N-Acetyl-D-galactosamine <=> Globoside + H2O (R04184, EC 3.2.1.52). Catalysed by hexosaminidase: YYK_02770, YYK_08215.
  alpha-D-Galactosyl-(1->4)-beta-D-galactosyl-(1->4)-beta-D-glucosyl-(1<->1)-ceramide <=> Lactosylceramide. alpha-D-Galactosyl-(1->4)-beta-D-galactosyl-(1->4)-beta-D-glucosyl-(1<->1)-ceramide + H2O <=> D-Galactose + Lactosylceramide (R03618, EC 3.2.1.22). Catalysed by alpha-galactosidase: YYK_00750, YYK_06530.
  N-Acetyl-D-galactosaminyl-(N-acetylneuraminyl)-D-galactosyl-D-glucosylceramide <=> GM3. N-Acetyl-D-galactosaminyl-(N-acetylneuraminyl)-D-galactosyl-D-glucosylceramide + H2O <=> GM3 + N-Acetyl-D-galactosamine (R04586, EC 3.2.1.52). Catalysed by hexosaminidase: YYK_02770, YYK_08215.
  L-Selenocysteine <=> L-Selenocystathionine. O-Phosphorylhomoserine + L-Selenocysteine <=> L-Selenocystathionine + Orthophosphate (R04944, EC 2.5.1.48). Catalysed by cystathionine gamma-synthase: YYK_06545.
  L-Selenocystathionine <=> Selenohomocysteine. L-Selenocystathionine + H2O <=> Selenohomocysteine + Ammonia + Pyruvate (R04941, EC 4.4.1.13). Catalysed by cysteine-S-conjugate beta-lyase: YYK_06540.
  Selenohomocysteine <=> L-Selenomethionine. Selenohomocysteine + 5-Methyltetrahydropteroyltri-L-glutamate <=> L-Selenomethionine + Tetrahydropteroyltri-L-glutamate (R09365, EC 2.1.1.14). Catalysed by 5-methyltetrahydropteroyltriglutamate--homocysteine methyltransferase: YYK_07570.
  L-Selenomethionine <=> Selenomethionyl-tRNA(Met). ATP + L-Selenomethionine + tRNA(Met) <=> AMP + Diphosphate + Selenomethionyl-tRNA(Met) (R04773, EC 6.1.1.10). Catalysed by methionyl-tRNA synthetase: YYK_05155.
  L-Selenocysteine <=> L-Selenocystathionine. O-Succinyl-L-homoserine + L-Selenocysteine <=> L-Selenocystathionine + Succinate (R04946, EC 2.5.1.48). Catalysed by cystathionine gamma-synthase: YYK_06545.
  D-Urobilinogen <=> Bilirubin beta-diglucuronide. Bilirubin beta-diglucuronide + 2 H2O + 3 Reduced acceptor <=> D-Urobilinogen + 2 D-Glucuronate + 3 Acceptor (R04979, EC 3.2.1.31). Catalysed by beta-glucuronidase: YYK_04780.
  GA2 <=> Lactosylceramide. GA2 + H2O <=> Lactosylceramide + N-Acetyl-D-galactosamine (R03492, EC 3.2.1.52). Catalysed by hexosaminidase: YYK_02770, YYK_08215.
  2',3'-Cyclic GMP <=> Guanosine 3'-phosphate. 2',3'-Cyclic GMP + H2O <=> Guanosine 3'-phosphate (R05135, EC 3.1.4.16). Catalysed by 2',3'-cyclic-nucleotide 2'-phosphodiesterase / 3'-nucleotidase: YYK_09065; 2',3'-cyclic-nucleotide 2'-phosphodiesterase / 3'-nucleotidase / 5'-nucleotidase: YYK_04070.
  Guanosine 3'-phosphate <=> Guanosine. Guanosine 3'-phosphate + H2O <=> Guanosine + Orthophosphate (R02148, EC 3.1.3.6). Catalysed by 2',3'-cyclic-nucleotide 2'-phosphodiesterase / 3'-nucleotidase: YYK_09065; 2',3'-cyclic-nucleotide 2'-phosphodiesterase / 3'-nucleotidase / 5'-nucleotidase: YYK_04070.
  trans-3-Chloroallyl aldehyde <=> trans-3-Chloro-2-propene-1-ol. trans-3-Chloro-2-propene-1-ol + NAD+ <=> trans-3-Chloroallyl aldehyde + NADH + H+ (R05233, EC 1.1.1.1). Catalysed by acetaldehyde dehydrogenase / alcohol dehydrogenase: YYK_01220; alcohol dehydrogenase, propanol-preferring: YYK_01215.
  cis-3-Chloroallyl aldehyde <=> cis-3-Chloro-2-propene-1-ol. cis-3-Chloro-2-propene-1-ol + NAD+ <=> cis-3-Chloroallyl aldehyde + NADH + H+ (R05234, EC 1.1.1.1). Catalysed by acetaldehyde dehydrogenase / alcohol dehydrogenase: YYK_01220; alcohol dehydrogenase, propanol-preferring: YYK_01215.
  L-Allothreonine <=> Glycine. L-Allothreonine <=> Glycine + Acetaldehyde (R06171, EC 4.1.2.48). Catalysed by threonine aldolase: YYK_03445.
  (R)-Lipoate <=> Lipoyl-AMP. ATP + (R)-Lipoate <=> Diphosphate + Lipoyl-AMP (R07770, EC 6.3.1.20). Catalysed by lipoate---protein ligase: YYK_07830.
  N-Acetyl-D-galactosamine <=> N-Acetyl-D-galactosamine 6-phosphate. N-Acetyl-D-galactosamine + Protein N(pi)-phospho-L-histidine <=> N-Acetyl-D-galactosamine 6-phosphate + Protein histidine (R08366, EC 2.7.1.-). Catalysed by N-acetylgalactosamine PTS system EIIA component: YYK_05035; N-acetylgalactosamine PTS system EIIB component: YYK_05025; N-acetylgalactosamine PTS system EIIC component: YYK_05020; N-acetylgalactosamine PTS system EIID component: YYK_05015.
  D-Galactosamine <=> D-Galactosamine 6-phosphate. D-Galactosamine + Protein N(pi)-phospho-L-histidine <=> D-Galactosamine 6-phosphate + Protein histidine (R08367, EC 2.7.1.-). Catalysed by N-acetylgalactosamine PTS system EIIA component: YYK_05035.
  Linamarin <=> Acetone cyanohydrin. Linamarin + H2O <=> Acetone cyanohydrin + beta-D-Glucose (R10040, EC 3.2.1.21). Catalysed by beta-glucosidase: YYK_09290, YYK_09300.
  Maltose 6'-phosphate <=> Maltose. Maltose 6'-phosphate + H2O <=> Maltose + Orthophosphate (R10486, EC 3.1.3.90). Catalysed by maltose 6'-phosphate phosphatase: YYK_01690.
  Propane-1,2-diol <=> Hydroxyacetone. Propane-1,2-diol + NAD+ <=> Hydroxyacetone + NADH + H+ (R10717, EC 1.1.1.6). Catalysed by glycerol dehydrogenase: gldA.
  L-Allothreonine <=> L-2-Amino-3-oxobutanoic acid. L-Allothreonine + NADP+ <=> L-2-Amino-3-oxobutanoic acid + NADPH + H+ (R10851, EC 1.1.1.381). Catalysed by 3-hydroxy acid dehydrogenase / malonic semialdehyde reductase: YYK_03815.
  (S)-2-Aminobutanoate <=> 2-Oxobutanoate. (S)-2-Aminobutanoate + 2-Oxoglutarate <=> 2-Oxobutanoate + L-Glutamate (R10991, EC 2.6.1.42). Catalysed by branched-chain amino acid aminotransferase: YYK_03430.
  (S)-2-Aminobutanoate <=> gamma-L-Glutamyl-L-2-aminobutyrate. ATP + L-Glutamate + (S)-2-Aminobutanoate <=> ADP + Orthophosphate + gamma-L-Glutamyl-L-2-aminobutyrate (R10993, EC 6.3.2.2). Catalysed by glutamate---cysteine ligase: YYK_08465.
  (R)-Lipoate <=> Enzyme N6-(lipoyl)lysine. ATP + (R)-Lipoate + [Lipoyl-carrier protein]-L-lysine <=> Protein N6-(lipoyl)lysine + AMP + Diphosphate (R11143, EC 6.3.1.20). Catalysed by lipoate---protein ligase: YYK_07830.
  Acyl-[acyl-carrier protein] <=> Acyl phosphate. Acyl-[acyl-carrier protein] + Orthophosphate <=> Acyl phosphate + Acyl-carrier protein (R12240, EC 2.3.1.274). Catalysed by phosphate acyltransferase: YYK_00115.
  (R)-Lipoate <=> Lipoylprotein. ATP + (R)-Lipoate + Glycine cleavage system H <=> Lipoylprotein + AMP + Diphosphate (R12433, EC 6.3.1.20). Catalysed by lipoate---protein ligase: YYK_07830.
  Dihydrolipoate <=> Dihydrolipoyl-AMP. ATP + Dihydrolipoate <=> Dihydrolipoyl-AMP + Diphosphate (R12434). Catalysed by lipoate---protein ligase: YYK_07830.
  Daidzin <=> Daidzein. Daidzin + H2O <=> Daidzein + beta-D-Glucose (R13051, EC 3.2.1.21). Catalysed by beta-glucosidase: YYK_09290, YYK_09300.
  Acyl-[acyl-carrier protein] + Malonyl-[acyl-carrier protein] <=> 3-Oxoacyl-[acyl-carrier protein] + CO2 + Acyl-carrier protein (R02768, EC 2.3.1.179). Catalysed by 3-oxoacyl-[acyl-carrier-protein] synthase II: YYK_07685.

## Other genes on the map
  YYK_05660: penicillin-binding protein 2B [K00687]
  YYK_04845: ATP synthase subunit A [K02108]
  YYK_04840: ATP synthase B chain [K02109]
  YYK_04850: F0F1 ATP synthase subunit C [K02110]
  YYK_04830: F0F1 ATP synthase subunit alpha [K02111; EC 7.1.2.2, 7.2.2.1]
  YYK_04820: F0F1 ATP synthase subunit beta [K02112; EC 7.1.2.2, 7.2.2.1]
  YYK_04835: F0F1 ATP synthase subunit delta [K02113]
  atpC (YYK_04815): F0F1 ATP synthase subunit epsilon [K02114]
  YYK_04825: F0F1 ATP synthase subunit gamma [K02115]
  YYK_00935: 6-phosphogluconolactonase/glucosamine-6-phosphate isomerase/deaminase [K02564; EC 3.5.99.6]
  YYK_02790: 6-phosphogluconolactonase/glucosamine-6-phosphate isomerase/deaminase [K02564; EC 3.5.99.6]
  YYK_00520: membrane carboxypeptidase [K03693]
  YYK_07490: NADH dehydrogenase, FAD-containing subunit [K03885; EC 1.6.5.9]
  YYK_01765: Glycosyl transferase, family 51 [K05366; EC 2.4.99.28, 3.4.16.4]
  YYK_07995: D-alanyl-D-alanine carboxypeptidase [K07258; EC 3.4.16.4]
  YYK_03330: D-alanyl-D-alanine carboxypeptidase [K07260; EC 3.4.17.14]
  YYK_08555: penicillin-binding protein 2A [K12555; EC 2.4.99.28, 3.4.16.4]
  YYK_07420: penicillin-binding protein 2X [K12556]

## Modules complete in this genome
  Valine/isoleucine biosynthesis, pyruvate => valine / 2-oxobutanoate => isoleucine (M00019)
  Serine biosynthesis, glycerate-3P => serine (M00020)
  Cysteine biosynthesis, serine => cysteine (M00021)
  C10-C20 isoprenoid biosynthesis, bacteria (M00364)
  De novo purine biosynthesis, PRPP + glutamine => IMP (M00048)
  Adenine ribonucleotide biosynthesis, IMP => ADP,ATP (M00049)
  Guanine ribonucleotide biosynthesis, IMP => GDP,GTP (M00050)
  Pyrimidine ribonucleotide biosynthesis, UMP => UDP/UTP,CDP/CTP (M00052)
  Deoxyribonucleotide biosynthesis, ADP/GDP/CDP/UDP => dATP/dGTP/dCTP/dUTP (M00053)
  C1-unit interconversion, prokaryotes (M00140)
  Citrate cycle, first carbon oxidation, oxaloacetate => 2-oxoglutarate (M00010)
  Glycolysis, core module involving three-carbon compounds (M00002)
  Pentose phosphate pathway (Pentose phosphate cycle) (M00004)
  PRPP biosynthesis, ribose-5P => PRPP (M00005)
  Pentose phosphate pathway, oxidative phase, glucose-6P => ribulose-5P (M00006)
  Glycolysis (Embden-Meyerhof pathway), glucose => pyruvate (M00001)
  Pentose phosphate pathway, non-oxidative phase, fructose-6P => ribose-5P (M00007)
  Proline biosynthesis, glutamate => proline (M00015)
  Methionine biosynthesis, aspartate => homoserine => methionine (M00017)
  Threonine biosynthesis, aspartate => homoserine => threonine (M00018)
  Coenzyme A biosynthesis, pantothenate => CoA (M00120)
  UDP-Glc biosynthesis, Glc => UDP-Glc (M00549)
  Ascorbate degradation, ascorbate => D-xylulose-5P (M00550)
  Galactose degradation, Leloir pathway, galactose => alpha-D-glucose-1P (M00632)
  UDP-Gal biosynthesis, Gal => UDP-Gal (M00554)
  Isoleucine biosynthesis, threonine => 2-oxobutanoate => isoleucine (M00570)
  F-type ATPase, prokaryotes and chloroplasts (M00157)
  Phosphate acetyltransferase-acetate kinase pathway, acetyl-CoA => acetate (M00579)
  Leucine biosynthesis, 2-oxoisovalerate => 2-oxoisocaproate (M00432)
  Fatty acid biosynthesis, initiation (M00082)
  Fatty acid biosynthesis, elongation (M00083)
  Pyruvate oxidation, pyruvate => acetyl-CoA (M00307)
  Arginine biosynthesis, ornithine => arginine (M00844)
  Glycogen degradation, glycogen => glucose-6P (M00855)
  dTDP-L-Rha biosynthesis, Glc-1P => dTDP-L-Rha (M00793)
  Glycogen biosynthesis, glucose-1P => glycogen/starch (M00854)
  Pyrimidine deoxyribonucleotide biosynthesis, UDP => dTTP (M00938)
  CMP-Neu5Ac biosynthesis, bacteria, UDP-GlcNAc => CMP-Neu5Ac (M00922)
  UDP-GlcNAc biosynthesis, prokaryotes, Fru-6P => UDP-GlcNAc (M00909)
  Thiamine salvage pathway, HMP/HET => TMP (M00899)
  UDP-MurNAc biosynthesis, Fru-6P => UDP-MurNAc (M00995)
  UDP-Galf biosynthesis, UDP-Glc => UDP-Galf (M01004)

## Related pathways
  Glycolysis / Gluconeogenesis; Citrate cycle (TCA cycle); Pentose phosphate pathway; Pentose and glucuronate interconversions; Fructose and mannose metabolism; Galactose metabolism; Ascorbate and aldarate metabolism; Fatty acid biosynthesis; Fatty acid degradation; Ubiquinone and other terpenoid-quinone biosynthesis; Oxidative phosphorylation; Arginine biosynthesis; Purine metabolism; Pyrimidine metabolism; Alanine, aspartate and glutamate metabolism; Glycine, serine and threonine metabolism; Monobactam biosynthesis; Cysteine and methionine metabolism; Valine, leucine and isoleucine degradation; Valine, leucine and isoleucine biosynthesis; Lysine biosynthesis; Lysine degradation; Arginine and proline metabolism; Carbapenem biosynthesis; Tyrosine metabolism; Phenylalanine metabolism; Benzoate degradation; Tryptophan metabolism; Phenylalanine, tyrosine and tryptophan biosynthesis; Novobiocin biosynthesis; Taurine and hypotaurine metabolism; Selenocompound metabolism; Cyanoamino acid metabolism; D-Amino acid metabolism; Glutathione metabolism; Starch and sucrose metabolism; Other glycan degradation; Amino sugar and nucleotide sugar metabolism; Streptomycin biosynthesis; Polyketide sugar unit biosynthesis; Acarbose and validamycin biosynthesis; O-Antigen nucleotide sugar biosynthesis; O-Antigen repeat unit biosynthesis; Exopolysaccharide biosynthesis; Peptidoglycan biosynthesis; Teichoic acid biosynthesis; Glycerolipid metabolism; Inositol phosphate metabolism; Glycerophospholipid metabolism; Sphingolipid metabolism; Pyruvate metabolism; Chloroalkane and chloroalkene degradation; Naphthalene degradation; Aminobenzoate degradation; Glyoxylate and dicarboxylate metabolism; Propanoate metabolism; Styrene degradation; Butanoate metabolism; C5-Branched dibasic acid metabolism; One carbon pool by folate; Methane metabolism; Carbon fixation by Calvin cycle; Other carbon fixation pathways; Thiamine metabolism; Riboflavin metabolism; Vitamin B6 metabolism; Nicotinate and nicotinamide metabolism; Pantothenate and CoA biosynthesis; Biotin metabolism; Lipoic acid metabolism; Folate biosynthesis; Terpenoid backbone biosynthesis; Nitrogen metabolism; Sulfur metabolism; Degradation of flavonoids; Biosynthesis of various plant secondary metabolites
